One subsystem of Results_151012_ethanol_0.25_iMM904_NADcorrected_1127_FTHFLm_YPEtoh_g_m_n_c (tlawrence3/Tasmanian-Devil), a genome-scale metabolic model of Saccharomyces cerevisiae S288C: 8 reactions and 10 genes.
The model file names no subsystems; reactions are grouped by the subsystem or pathway that their identifiers have in BiGG, VMH, KEGG or MetaCyc, so a group may be only a fragment of its pathway.

reaction | equation | compartment | EC | gene rule | PMID
Dihydroneopterin aldolase | Dihydroneopterin -> 2 Amino 4 hydroxy 6 hydroxymethyl 7 8 dihydropteridine + Glycolaldehyde | mitochondrion | - | FOL1 | -
Dihydropteroate synthase  mitochondrial | 2 Amino 4 hydroxy 6 hydroxymethyl 7 8 dihydropteridine + 4_Aminobenzoate -> Dihydropteroate | mitochondrion | - | FOL1 | -
Formate-tetrahydrofolate ligase | Formate + 5 6 7 8 Tetrahydrofolate -> 10_Formyltetrahydrofolate | cytosol | 6.3.4.3 | ADE3 | -
Methenyltetrahydrofolate cyclohydrolase | 5 10 Methenyltetrahydrofolate <-> 10_Formyltetrahydrofolate | cytosol | 1.5.1.15, 3.5.4.9 | ADE3 | -
Methylenetetrahydrofolate dehydrogenase  NAD | 5 10 Methylenetetrahydrofolate -> 5 10 Methenyltetrahydrofolate | cytosol | 1.5.1.15 | MTD1 | -
5 10 methylenetetrahydrofolatereductase  NADPH | 5 10 Methylenetetrahydrofolate -> 5_Methyltetrahydrofolate | cytosol | 1.5.1.20 | MET12 or MET13 | -
5 formethyltetrahydrofolate cyclo ligase  mitochondrial | 5_Formyltetrahydrofolate -> 5 10 Methenyltetrahydrofolate | mitochondrion | 6.3.3.2 | - | -
Tetrahydrofolate aminomethyltransferase  mitochondrial | 5 10 Methenyltetrahydrofolate -> 5_Formyltetrahydrofolate | mitochondrion | 2.1.2.10 | GCV1 and GCV2 and GCV3 and (PDB1 and PDA1) | -

Subsystem: Folate Metabolism